Organism: Bacteroides plebeius
Category: Metabolite Pathway / Metabolic
Propagated by homology from SMP0001038

Summary
Fatty acid oxidation is also known as beta-oxidation. Fatty acids are an important energy source because they are anhydrous and can be reduced. Fatty acids are good sources of energy as they yield more energy than carbohydrates. The fatty acid oxidation pathway degrades fatty acids into acetyl-CoA under anaerobic and aerobic conditions. Enzymes of this pathway can process short and long chain fatty acids. The first step in the pathway is the conversion of acyl-CoA to enoyl-CoA. The pathway continues in a cycle, each turn removing two carbon atoms from the input acyl-CoA to produce acetyl-CoA. Each turn also produces NADH.

Pathway: Fatty Acid Oxidation (Octanoate) (SMP0370947)